Cardiolipin Biosynthesis CL(a-13:0/15:0/a-15:0/i-19:0) (SMP0678828)

Organism: Rattus norvegicus
Category: Metabolite Pathway / Metabolic
Propagated by homology from SMP0232143

Description
Cardiolipin (CL) is an important component of the inner mitochondrial membrane where it constitutes about 20% of the total lipid composition. It is essential for the optimal function of numerous enzymes that are involved in mitochondrial energy metabolism (Wikipedia). Cardiolipin biosynthesis occurs mainly in the mitochondria, but there also exists an alternative synthesis route for CDP-diacylglycerol that takes place in the endoplasmic reticulum. This second route may supplement this pathway. All membrane-localized enzymes are coloured dark green in the image. First, dihydroxyacetone phosphate (or glycerone phosphate) from glycolysis is used by the cytosolic enzyme glycerol-3-phosphate dehydrogenase [NAD(+)] to synthesize sn-glycerol 3-phosphate. Second, the mitochondrial outer membrane enzyme glycerol-3-phosphate acyltransferase esterifies an acyl-group to the sn-1 position of sn-glycerol 3-phosphate to form 1-acyl-sn-glycerol 3-phosphate (lysophosphatidic acid or LPA). Third, the enzyme 1-acyl-sn-glycerol-3-phosphate acyltransferase converts LPA into phosphatidic acid (PA or 1,2-diacyl-sn-glycerol 3-phosphate) by esterifying an acyl-group to the sn-2 position of the glycerol backbone. PA is then transferred to the inner mitochondrial membrane to continue cardiolipin synthesis. Fourth, magnesium-dependent phosphatidate cytidylyltransferase catalyzes the conversion of PA into CDP-diacylglycerol. Fifth, CDP-diacylglycerol--glycerol-3-phosphate 3-phosphatidyltransferase synthesizes phosphatidylglycerophosphate (PGP). Sixth, phosphatidylglycerophosphatase and protein-tyrosine phosphatase dephosphorylates PGP to form phosphatidylglycerol (PG). Last, cardiolipin synthase catalyzes the synthesis of cardiolipin by transferring a phosphatidyl group from a second CDP-diacylglycerol to PG. It requires a divalent metal cation cofactor.

References
PMID 15057822, PMID 22673903, PMID 15489334, PMID 15632090